Model Exported from COBRA Toolbox (emilpaulitz/PCM): MetaCyc:sucrose degradation II (sucrose synthase)
Organism: an organism or community that the file does not name
8 reactions and 3 genes.

1. Phosphoglucomutase, EC 5.4.2.2
   beta-D-glucose 6-phosphate + 0.0395666 prot_G01382 -> Glucose 1-phosphate  (chloroplast)
   Genes: ATSah_0_5G50160

2. Phosphoglucomutase (reversible), EC 5.4.2.2
   Glucose 1-phosphate + 0.116648 prot_G01382 -> beta-D-glucose 6-phosphate  (chloroplast)
   Genes: ATSah_0_5G50160

3. alpha-D-glucose 1,6-phosphomutase, EC 5.4.2.2
   2 H+, proton + Glucose 1-phosphate + 0.116648 prot_G01382 -> D-Glucose 6-phosphate  (chloroplast)
   Genes: ATSah_0_5G50160

4. alpha-D-glucose 1,6-phosphomutase (reversible), EC 5.4.2.2
   D-Glucose 6-phosphate + 0.0395666 prot_G01382 -> 2 H+, proton + Glucose 1-phosphate  (chloroplast)
   Genes: ATSah_0_5G50160

5. UDPG pyrophosphorylase, EC 2.7.7.9
   Uridine triphosphate + H+, proton + Glucose 1-phosphate + 0.036522 prot_G00953 -> Diphosphate, Pyrophosphate + UDP-Glucose  (chloroplast)
   Genes: ATSah_0_3G51210

6. UDPG pyrophosphorylase (reversible), EC 2.7.7.9
   Diphosphate, Pyrophosphate + UDP-Glucose + 0.036522 prot_G00953 -> Uridine triphosphate + H+, proton + Glucose 1-phosphate  (chloroplast)
   Genes: ATSah_0_3G51210

7. alpha-D-Glucose 6-phosphate ketol-isomerase, EC 5.3.1.9
   alpha-D-Glucose 6-phosphate + 0.00466817 prot_G00978 -> D-Fructose 6-phosphate  (chloroplast)
   Genes: ATSah_0_4G32830

8. alpha-D-Glucose 6-phosphate ketol-isomerase (reversible), EC 5.3.1.9
   D-Fructose 6-phosphate + 0.0239154 prot_G00978 -> alpha-D-Glucose 6-phosphate  (chloroplast)
   Genes: ATSah_0_4G32830

Genes: ATSah_0_5G50160, ATSah_0_4G32830, ATSah_0_3G51210